# Pyruvate metabolism - Leuconostoc mesenteroides KFRI-MG
KEGG pathway lmk00620
Organism: Leuconostoc mesenteroides KFRI-MG (Prokaryotes > Bacteria > Bacilli > Leuconostoc)
Derived from the reference map by orthology, which does not show that the pathway is active here.
Class: Metabolism > Carbohydrate metabolism

[Pyruvate oxidation, pyruvate => acetyl-CoA (module M00307, complete in this genome)]
(1) Pyruvate + Thiamin diphosphate => 2-(alpha-Hydroxyethyl)thiamine diphosphate. Pyruvate + Thiamin diphosphate <=> 2-(alpha-Hydroxyethyl)thiamine diphosphate + CO2 (R00014, EC 1.2.4.1). Catalysed by pyruvate dehydrogenase E1 component subunit alpha: LMES_0662; pyruvate dehydrogenase E1 component subunit beta: LMES_0663.
(2) 2-(alpha-Hydroxyethyl)thiamine diphosphate + Enzyme N6-(lipoyl)lysine <=> [Dihydrolipoyllysine-residue acetyltransferase] S-acetyldihydrolipoyllysine + Thiamin diphosphate (R03270, EC 1.2.4.1). Catalysed by pyruvate dehydrogenase E1 component subunit alpha: LMES_0662; pyruvate dehydrogenase E1 component subunit beta: LMES_0663.
(3) [Dihydrolipoyllysine-residue acetyltransferase] S-acetyldihydrolipoyllysine <=> Acetyl-CoA + Enzyme N6-(dihydrolipoyl)lysine. Acetyl-CoA + Enzyme N6-(dihydrolipoyl)lysine <=> CoA + [Dihydrolipoyllysine-residue acetyltransferase] S-acetyldihydrolipoyllysine (R02569, EC 2.3.1.12). Catalysed by pyruvate dehydrogenase E2 component (dihydrolipoyllysine-residue acetyltransferase): LMES_0664.
Alternative to steps 1-3: Pyruvate => Acetyl-CoA. Pyruvate + CoA + NAD+ <=> Acetyl-CoA + CO2 + NADH + H+ (R00209, EC 1.2.1.104). Catalysed by pyruvate dehydrogenase E1 component subunit alpha: LMES_0662; pyruvate dehydrogenase E1 component subunit beta: LMES_0663; dihydrolipoyl dehydrogenase: LMES_0665; pyruvate dehydrogenase E2 component (dihydrolipoyllysine-residue acetyltransferase): LMES_0664.
(4) Enzyme N6-(dihydrolipoyl)lysine <=> Enzyme N6-(lipoyl)lysine. Enzyme N6-(dihydrolipoyl)lysine + NAD+ <=> Enzyme N6-(lipoyl)lysine + NADH + H+ (R07618, EC 1.8.1.4). Catalysed by dihydrolipoyl dehydrogenase: LMES_0665.

[Phosphate acetyltransferase-acetate kinase pathway, acetyl-CoA => acetate (module M00579, complete in this genome)]
(1) Acetyl-CoA <=> Acetyl phosphate. Acetyl-CoA + Orthophosphate <=> CoA + Acetyl phosphate (R00230, EC 2.3.1.8). Catalysed by phosphate acetyltransferase: LMES_1244.
(2) Acetyl phosphate <=> Acetate. ATP + Acetate <=> ADP + Acetyl phosphate (R00315, EC 2.7.2.1). Catalysed by acetate kinase: LMES_0402, LMES_1062.

[Further reactions]
Phosphoenolpyruvate => Oxaloacetate. Orthophosphate + Oxaloacetate <=> H2O + Phosphoenolpyruvate + CO2 (R00345, EC 4.1.1.31). Catalysed by phosphoenolpyruvate carboxylase: LMES_1465.
Phosphoenolpyruvate => Pyruvate. ATP + Pyruvate <=> ADP + Phosphoenolpyruvate (R00200, EC 2.7.1.40). Catalysed by pyruvate kinase: LMES_0699.
Pyruvate => Acetyl phosphate. Pyruvate + Orthophosphate + Oxygen <=> Acetyl phosphate + Hydrogen peroxide + CO2 (R00207, EC 1.2.3.3). Catalysed by pyruvate oxidase: LMES_0909.
Acetyl phosphate => Acetate. Acetyl phosphate + H2O <=> Acetate + Orthophosphate (R00317, EC 3.6.1.7). Catalysed by acylphosphatase: LMES_1498.
Acetyl-CoA => Malonyl-CoA. ATP + Acetyl-CoA + HCO3- <=> ADP + Orthophosphate + Malonyl-CoA (R00742, EC 6.4.1.2). Catalysed by acetyl-CoA carboxylase, biotin carboxylase subunit: LMES_0259; acetyl-CoA carboxylase carboxyl transferase subunit alpha: LMES_0261; acetyl-CoA carboxylase carboxyl transferase subunit beta: LMES_0260; acetyl-CoA carboxylase biotin carboxyl carrier protein: LMES_0257.
Acetyl-CoA => alpha-Isopropylmalate. alpha-Isopropylmalate + CoA <=> Acetyl-CoA + 3-Methyl-2-oxobutanoic acid + H2O (R01213, EC 2.3.3.13). Catalysed by 2-isopropylmalate synthase: LMES_1782.
(R)-Lactate <=> Pyruvate. (R)-Lactate + NAD+ <=> Pyruvate + NADH + H+ (R00704, EC 1.1.1.28). Catalysed by D-lactate dehydrogenase: LMES_0312, LMES_1793, LMES_1596, LMES_1523.
Phosphoenolpyruvate => Pyruvate. Nucleoside triphosphate + Pyruvate <=> NDP + Phosphoenolpyruvate (R02320, EC 2.7.1.40). Catalysed by pyruvate kinase: LMES_0699.
(S)-Lactate <=> Pyruvate. (S)-Lactate + NAD+ <=> Pyruvate + NADH + H+ (R00703, EC 1.1.1.27). Catalysed by L-lactate dehydrogenase: LMES_0056.
Acetaldehyde <=> Acetyl-CoA. Acetaldehyde + CoA + NAD+ <=> Acetyl-CoA + NADH + H+ (R00228, EC 1.2.1.10). Catalysed by acetaldehyde dehydrogenase / alcohol dehydrogenase: LMES_0117.
Ethanol <=> Acetaldehyde. Ethanol + NAD+ <=> Acetaldehyde + NADH + H+ (R00754, EC 1.1.1.1). Catalysed by acetaldehyde dehydrogenase / alcohol dehydrogenase: LMES_0117; alcohol dehydrogenase, propanol-preferring: LMES_1673.
(R)-S-Lactoylglutathione <=> Methylglyoxal. (R)-S-Lactoylglutathione <=> Glutathione + Methylglyoxal (R02530, EC 4.4.1.5). Catalysed by lactoylglutathione lyase: LMES_0529.

[Modules complete in this genome]
Phosphate acetyltransferase-acetate kinase pathway, acetyl-CoA => acetate (M00579)
Pyruvate oxidation, pyruvate => acetyl-CoA (M00307)
